# Cardiolipin Biosynthesis CL(14:0/i-18:0/a-21:0/24:0) (SMP0204051)

Organism: Homo sapiens
Category: Metabolic

## Description
Cardiolipin (CL) is an important component of the inner mitochondrial membrane where it constitutes about 20% of the total lipid composition. It is essential for the optimal function of numerous enzymes that are involved in mitochondrial energy metabolism (Wikipedia). Cardiolipin biosynthesis occurs mainly in the mitochondria, but there also exists an alternative synthesis route for CDP-diacylglycerol that takes place in the endoplasmic reticulum. This second route may supplement this pathway. All membrane-localized enzymes are coloured dark green in the image. First, dihydroxyacetone phosphate (or glycerone phosphate) from glycolysis is used by the cytosolic enzyme glycerol-3-phosphate dehydrogenase [NAD(+)] to synthesize sn-glycerol 3-phosphate. Second, the mitochondrial outer membrane enzyme glycerol-3-phosphate acyltransferase esterifies an acyl-group to the sn-1 position of sn-glycerol 3-phosphate to form 1-acyl-sn-glycerol 3-phosphate (lysophosphatidic acid or LPA). Third, the enzyme 1-acyl-sn-glycerol-3-phosphate acyltransferase converts LPA into phosphatidic acid (PA or 1,2-diacyl-sn-glycerol 3-phosphate) by esterifying an acyl-group to the sn-2 position of the glycerol backbone. PA is then transferred to the inner mitochondrial membrane to continue cardiolipin synthesis. Fourth, magnesium-dependent phosphatidate cytidylyltransferase catalyzes the conversion of PA into CDP-diacylglycerol. Fifth, CDP-diacylglycerol--glycerol-3-phosphate 3-phosphatidyltransferase synthesizes phosphatidylglycerophosphate (PGP). Sixth, phosphatidylglycerophosphatase and protein-tyrosine phosphatase dephosphorylates PGP to form phosphatidylglycerol (PG). Last, cardiolipin synthase catalyzes the synthesis of cardiolipin by transferring a phosphatidyl group from a second CDP-diacylglycerol to PG. It requires a divalent metal cation cofactor.

## References
PMID 16678169, PMID 21173190, PMID 22409430, PMID 18238778, PMID 24549054, PMID 7772607, PMID 14702039, PMID 17974005